One subsystem of Lactobacillus paracasei subsp. paracasei Lpp120 (Tjmoutinho/Lactobacillus), a genome-scale metabolic model of Lacticaseibacillus paracasei subsp. paracasei Lpp120: 6 reactions and 4 genes.
The model file names no subsystems; reactions are grouped by the subsystem or pathway that their identifiers have in BiGG, VMH, KEGG or MetaCyc, so a group may be only a fragment of its pathway.

1. D-erythrose 4-phosphate:NAD+ oxidoreductase, EC 1.2.1.72
   H2O + NAD + D-Erythrose4-phosphate -> NADH + 2 H+ + 4-Phosphoerythronate  (cytosol)
   Genes: 1256223_._3_._peg_._976

2. ATP:pyridoxal 5'-phosphotransferase, EC 2.7.1.35
   ATP + Pyridoxal <-> ADP + Pyridoxal phosphate + H+  (cytosol)
   Genes: 1256223_._3_._peg_._1890 or 1256223_._3_._peg_._1784

3. O-Phospho-4-hydroxy-L-threonine phospho-lyase (adding water), EC 4.2.3.1
   H2O + 4-(Phosphonooxy)-threonine -> Phosphate + 4-Hydroxy-L-threonine  (cytosol)
   Genes: 1256223_._3_._peg_._1783

4. ATP:pyridoxine 5'-phosphotransferase, EC 2.7.1.-, 2.7.1.35
   ATP + Pyridoxol <-> ADP + H+ + Pyridoxine phosphate  (cytosol)
   Genes: 1256223_._3_._peg_._1890 or 1256223_._3_._peg_._1784

5. ATP:pyridoxal 5'-phosphotransferase, EC 2.7.1.35
   ATP + PM <-> ADP + H+ + Pyridoxamine phosphate  (cytosol)
   Genes: 1256223_._3_._peg_._1890 or 1256223_._3_._peg_._1784

6. Pyridoxal 5-phosphate synthase
   L-Glutamine + Glyceraldehyde3-phosphate + D-Ribulose5-phosphate -> 3 H2O + Phosphate + Pyridoxal phosphate + L-Glutamate + H+  (cytosol)

Subsystem: Vitamin B6 metabolism